Histidine metabolism in Helicobacter cinaedi
Subsystem of 213.62 (emmamglass/Bacterial_Pathogens_GENRE_Database), a genome-scale metabolic model of Helicobacter cinaedi. It holds 10 reactions and 10 genes.
The model file names no subsystems; reactions are grouped by the subsystem or pathway that their identifiers have in BiGG, VMH, KEGG or MetaCyc, so a group may be only a fragment of its pathway.
Identifiers like hcp:HCN_0726 are KEGG genes, often of other species, which seem to stand in for this genome's matching genes.

reaction | equation | compartment | EC | gene rule | PMID
rxn19213_c: Phosphoribosyladenosine Triphosphate:Pyrophosphate Phosphoribosyltransferase | ATP + PRPP -> Phosphoribosyl-ATP + PPi + H+ | cytosol | 2.4.2.17 | hcp:HCN_0726 | -
rxn19898_c: Phosphoribosyl-Atp Pyrophosphatase | H2O + Phosphoribosyl-ATP -> Phosphoribosyl-AMP + PPi + 2 H+ | cytosol | 3.6.1.31 | hcp:HCN_0636 | -
rxn30697_c: 1-(5-phospho-D-ribosyl)-AMP 1,6-hydrolase | H2O + Phosphoribosyl-AMP <-> phosphoribosylformiminoaicar-phosphate | cytosol | 3.5.4.19 | hcp:HCN_0636 | -
rxn20608_c: 1-(5-Phosphoribosyl)-5-[(5-Phosphoribosylamino)Methylideneamino]Imidazole-4-Carboxamide Ketol-Isomerase | phosphoribosylformiminoaicar-phosphate <-> phosphoribulosylformimino-AICAR-phosphate | cytosol | 5.3.1.16 | hcp:HCN_0347 | -
rxn19830_c: GLUTAMIDOTRANS-RXN | phosphoribulosylformimino-AICAR-phosphate + L-Glutamine -> L-Glutamate + H+ + D-erythro-imidazol-glycerol-phosphate + AICAR | cytosol | 2.4.2.-, 4.1.3.-, 4.3.2.10 | hcp:HCN_1496 or rsy:RSUY_05230 or hcp:HCN_2063 | -
rxn38148_c: 5-Amino-2-oxopentanoate:2-oxoglutarate aminotransferase | L-Glutamate + imidazole acetol-phosphate <-> L-histidinol-phosphate + 2-Oxoglutarate | cytosol | 2.6.1.9 | hcb:HCBAA847_0327 | -
rxn30698_c: HISTIDPHOS-RXN | H2O + L-histidinol-phosphate -> Phosphate + L-Histidinol | cytosol | 3.1.3.15 | hcp:HCN_0872 | -
rxn19896_c: Histidinol dehydrogenase | L-Histidinol + NAD <-> NADH + H+ + L-Histidinal | cytosol | 1.1.1.23 | hcp:HCN_0879 | -
rxn19892_c: Histidinal dehydrogenase | L-Histidinal + H2O + NAD <-> L-Histidine + NADH + 2 H+ | cytosol | 1.1.1.23 | hcp:HCN_0879 | -
rxn30708_c: D-erythro-1-(Imidazol-4-yl)glycerol 3-phosphate hydro-lyase | D-erythro-imidazol-glycerol-phosphate -> imidazole acetol-phosphate + H2O | cytosol | 4.2.1.19 | hcp:HCN_1958 | -

Genes: hcp:HCN_0879, hcp:HCN_1958, hcp:HCN_1496, rsy:RSUY_05230, hcp:HCN_2063, hcb:HCBAA847_0327, hcp:HCN_0726, hcp:HCN_0872, hcp:HCN_0347, hcp:HCN_0636